blankName (saracardoso/Metabolic_Models): Propanoate metabolism
Organism: Homo sapiens
21 reactions and 45 genes.

1. MAR00153, EC 6.2.1.17, 6.2.1.1, 3.1.2.2
   ATP + CoA + propanoate => AMP + PPi + propanoyl-CoA  (cytosol)
   Genes: ACSS3 or ACSS2 or ACSS1
   Evidence: PMID 11013297, 11013297, 10843999, 11150295, 1924964, 2009071, 7341659 Closed in the default model.

2. MAR04331, EC 6.2.1.17, 6.2.1.1
   AMP + H+ + propanoyl-CoA => CoA + propinol adenylate  (cytosol)
   Genes: ACSS3 or ACSS2 or ACSS1
   Evidence: PMID 10843999, 1924964, 2009071, 2884217, 7341659 Closed in the default model.

3. MAR08078
   H2O + OAA + propanoyl-CoA => 2-methylcitrate + CoA + H+  (cytosol)

4. MAR03800, EC 1.2.7.2
   2-oxobutyrate + CoA + NAD+ => CO2 + NADH + propanoyl-CoA  (mitochondria)
   Genes: BCKDHB and DLD and DBT and BCKDHA
   Evidence: PMID 2649080, 283398, 3718468, 9381974 Closed in the default model.

5. MAR03212, EC 1.3.99.3
   FAD + propanoyl-CoA => acrylyl-CoA + FADH2  (mitochondria)
   Genes: ACAD10 or ACADM or ACADS or ACAD8 or ACAD9 or ACADSB or ACAD11

6. MAR03797, EC 6.2.1.17
   AMP + PPi + propanoyl-CoA => ATP + CoA + propanoate  (mitochondria)
   Genes: ACSS3 or ACSS2 or ACSS1
   Evidence: PMID 10843999, 11150295, 1924964, 2009071, 7341659 Closed in the default model.

7. MAR04460, EC 6.2.1.1, 6.2.1.17
   ATP + H+ + propanoate => PPi + propinol adenylate  (mitochondria)
   Genes: ACSS3 or ACSS2 or ACSS1
   Evidence: PMID 10843999, 1924964, 2009071, 2884217, 7341659 Closed in the default model.

8. Formation of 2-Methyl-3-Oxo-Valeryl Coa (MAR11486), EC 2.3.1.9
   2 propanoyl-CoA <=> CoA + 2-Methyl-3-Oxo-Valeryl Coenzyme A  (mitochondria)
   Genes: ACAT1

9. Formation of 2-Methyl-3-Oxo-Valerate (MAR11487)
   H2O + 2-Methyl-3-Oxo-Valeryl Coenzyme A => CoA + H+ + 2-Methyl-3-Oxo-Valerate  (mitochondria)

10. MAR04105, EC 4.1.1.9
   H+ + malonyl-CoA => acetyl-CoA + CO2  (cytosol)
   Genes: MLYCD
   Evidence: PMID 101148, 10455107, 15003260, 4180063, 4731972, 5578610, 9869665

11. MAR04106, EC 4.1.1.9
   H+ + malonyl-CoA => acetyl-CoA + CO2  (mitochondria)
   Genes: MLYCD
   Evidence: PMID 101148, 10455107, 15003260, 4180063, 4731972, 5578610, 9869665

12. MAR04107, EC 4.1.1.9
   H+ + malonyl-CoA => acetyl-CoA + CO2  (peroxisome)
   Genes: MLYCD
   Evidence: PMID 101148, 10455107, 15003260, 4180063, 4731972, 5578610, 9869665

13. MAR04459, EC 6.2.1.1, 6.2.1.17
   ATP + H+ + propanoate => PPi + propinol adenylate  (cytosol)
   Genes: ACSS3 or ACSS2 or ACSS1
   Evidence: PMID 10843999, 1924964, 2009071, 2884217, 7341659 Closed in the default model.

14. MAR04464, EC 4.1.1.4
   acetoacetate + H+ => acetone + CO2  (mitochondria)
   Evidence: PMID 4076528, 4624981, 963888

15. MAR04741, EC 3.1.2.4
   3-hydroxypropionyl-CoA + H2O => CoA + H+ + hydracrylate  (mitochondria)
   Genes: HIBCH
   Evidence: PMID 10989434, 8188708, 8824301

16. MAR04497, EC 1.1.1.59
   hydracrylate + NAD+ => 3-oxopropanoate + H+ + NADH  (mitochondria)
   Genes: DHCR24
   Evidence: PMID 13672942 Closed in the default model.

17. MAR04282, EC 1.2.1.18, 1.2.1.27
   3-oxopropanoate + CoA + NAD+ => acetyl-CoA + CO2 + NADH  (mitochondria)
   Genes: ALDH6A1
   Evidence: PMID 10989432, 1527093, 2768248, 4285894

18. MAR09803
   2 H+ + malonyl-CoA + NADPH => H2O + NADP+ + 3-oxopropionyl-CoA  (mitochondria) Closed in the default model.

19. MAR09804, EC 1.1.1.-
   3-hydroxypropionyl-CoA + NADP+ => H+ + NADPH + 3-oxopropionyl-CoA  (mitochondria)
   Genes: HSD17B14 or HSD3B7 or DHRS2 or HTATIP2 or RDH10 or MDH1B or RDH12 or CBR4 or CTBP1 or RDH13 or BDH2 or HSD11B1L or SDR9C7 or SDR16C5 or HSD11B2 or SDR42E2 or SDR42E1 or WWOX or AKR1C1 or ADH5 or AKR1B10 or HSD17B11 or AKR1C4 or HSD17B8 or AKR1B15 or RDH14 Closed in the default model.

20. Acetate Coenzyme A Ligase (ADP-Forming) (MAR11394), EC 6.2.1.13
   ATP + CoA + propanoate => ADP + Pi + propanoyl-CoA  (cytosol)
   Genes: ACSS2
   Evidence: PMID 10843999

21. Formation of 2-Methyl-3-Hydroxy-Valerate (MAR11489)
   H+ + NADH + 2-Methyl-3-Oxo-Valerate <=> NAD+ + 2-Methyl-3-Hydroxy-Valerate  (cytosol)

Genes: ACSS3, ACSS2, ACSS1, ACAD10, ACADM, ACADS, ACAD8, ACAD9, ACADSB, ACAD11, BCKDHB, DLD, DBT, BCKDHA, MLYCD, ALDH6A1, DHCR24, HIBCH, HSD17B14, HSD3B7, DHRS2, HTATIP2, RDH10, MDH1B, RDH12, CBR4, CTBP1, RDH13, BDH2, HSD11B1L, SDR9C7, SDR16C5, HSD11B2, SDR42E2, SDR42E1, WWOX, AKR1C1, ADH5, AKR1B10, HSD17B11, AKR1C4, HSD17B8, AKR1B15, RDH14, ACAT1